Biosynthesis of secondary metabolites - Microvirga thermotolerans (part 1 of 2)
KEGG pathway mico01110
Organism: Microvirga thermotolerans (Prokaryotes > Bacteria > Alphaproteobacteria > Microvirga)
Genes are placed on KEGG's reference pathway by orthology. The organism may not use every step.
Class: Pathway map

[Valine/isoleucine biosynthesis, pyruvate => valine / 2-oxobutanoate => isoleucine (module M00019, complete in this genome)]
1. Pyruvate <=> (S)-2-Acetolactate. (S)-2-Acetolactate + CO2 <=> 2 Pyruvate (R00226, EC 2.2.1.6). Catalysed by acetolactate synthase I/II/III large subunit: GDR74_02930, GDR74_07200; acetolactate synthase I/III small subunit: ilvN (GDR74_07210).
2. (S)-2-Acetolactate <=> 3-Hydroxy-3-methyl-2-oxobutanoic acid (R05071, EC 1.1.1.86). Catalysed by ketol-acid reductoisomerase: ilvC (GDR74_07230).
3. 3-Hydroxy-3-methyl-2-oxobutanoic acid <=> (R)-2,3-Dihydroxy-3-methylbutanoate. (R)-2,3-Dihydroxy-3-methylbutanoate + NADP+ <=> 3-Hydroxy-3-methyl-2-oxobutanoic acid + NADPH + H+ (R04440, EC 1.1.1.86). Catalysed by ketol-acid reductoisomerase: ilvC.
  Alternative to steps 2-3: (S)-2-Acetolactate => (R)-2,3-Dihydroxy-3-methylbutanoate. (R)-2,3-Dihydroxy-3-methylbutanoate + NADP+ <=> (S)-2-Acetolactate + NADPH + H+ (R04439, EC 1.1.1.86). Catalysed by ketol-acid reductoisomerase: ilvC.
4. (R)-2,3-Dihydroxy-3-methylbutanoate <=> 3-Methyl-2-oxobutanoic acid. (R)-2,3-Dihydroxy-3-methylbutanoate <=> 3-Methyl-2-oxobutanoic acid + H2O (R04441, EC 4.2.1.9). Catalysed by dihydroxy-acid dehydratase: ilvD (GDR74_08735).
5. 3-Methyl-2-oxobutanoic acid <=> L-Valine. L-Valine + 2-Oxoglutarate <=> 3-Methyl-2-oxobutanoic acid + L-Glutamate (R01214, EC 2.6.1.42). Catalysed by branched-chain amino acid aminotransferase: GDR74_06875, GDR74_14105.
6. New starting compound: 2-Oxobutanoate <=> (S)-2-Aceto-2-hydroxybutanoate. Pyruvate + 2-Oxobutanoate <=> (S)-2-Aceto-2-hydroxybutanoate + CO2 (R08648, EC 2.2.1.6). Catalysed by acetolactate synthase I/II/III large subunit: GDR74_02930, GDR74_07200; acetolactate synthase I/III small subunit: ilvN.
7. (S)-2-Aceto-2-hydroxybutanoate <=> (R)-3-Hydroxy-3-methyl-2-oxopentanoate (R05069, EC 1.1.1.86). Catalysed by ketol-acid reductoisomerase: ilvC.
8. (R)-3-Hydroxy-3-methyl-2-oxopentanoate <=> (R)-2,3-Dihydroxy-3-methylpentanoate. (R)-2,3-Dihydroxy-3-methylpentanoate + NADP+ <=> (R)-3-Hydroxy-3-methyl-2-oxopentanoate + NADPH + H+ (R05068, EC 1.1.1.86). Catalysed by ketol-acid reductoisomerase: ilvC.
9. (R)-2,3-Dihydroxy-3-methylpentanoate <=> (S)-3-Methyl-2-oxopentanoic acid. (R)-2,3-Dihydroxy-3-methylpentanoate <=> (S)-3-Methyl-2-oxopentanoic acid + H2O (R05070, EC 4.2.1.9). Catalysed by dihydroxy-acid dehydratase: ilvD.
10. (S)-3-Methyl-2-oxopentanoic acid <=> L-Isoleucine. L-Isoleucine + 2-Oxoglutarate <=> (S)-3-Methyl-2-oxopentanoic acid + L-Glutamate (R02199, EC 2.6.1.42). Catalysed by branched-chain amino acid aminotransferase: GDR74_06875, GDR74_14105.

[Histidine biosynthesis, PRPP => histidine (module M00026, complete in this genome)]
1. 5-Phospho-alpha-D-ribose 1-diphosphate <=> 1-(5-Phospho-D-ribosyl)-ATP. 1-(5-Phospho-D-ribosyl)-ATP + Diphosphate <=> ATP + 5-Phospho-alpha-D-ribose 1-diphosphate (R01071, EC 2.4.2.17). Catalysed by ATP phosphoribosyltransferase: GDR74_05435; ATP phosphoribosyltransferase regulatory subunit: GDR74_05440.
2. 1-(5-Phospho-D-ribosyl)-ATP <=> Phosphoribosyl-AMP. 1-(5-Phospho-D-ribosyl)-ATP + H2O <=> Phosphoribosyl-AMP + Diphosphate (R04035, EC 3.6.1.31). Catalysed by phosphoribosyl-ATP pyrophosphohydrolase: GDR74_01270.
3. Phosphoribosyl-AMP <=> 5-(5-Phospho-D-ribosylaminoformimino)-1-(5-phosphoribosyl)-imidazole-4-carboxamide. Phosphoribosyl-AMP + H2O <=> 5-(5-Phospho-D-ribosylaminoformimino)-1-(5-phosphoribosyl)-imidazole-4-carboxamide (R04037, EC 3.5.4.19). Catalysed by phosphoribosyl-AMP cyclohydrolase: hisI (GDR74_00155), hisI (GDR74_11790).
4. 5-(5-Phospho-D-ribosylaminoformimino)-1-(5-phosphoribosyl)-imidazole-4-carboxamide <=> N-(5'-Phospho-D-1'-ribulosylformimino)-5-amino-1-(5''-phospho-D-ribosyl)-4-imidazolecarboxamide (R04640, EC 5.3.1.16). Catalysed by phosphoribosylformimino-5-aminoimidazole carboxamide ribotide isomerase: hisA (GDR74_01255).
5. N-(5'-Phospho-D-1'-ribulosylformimino)-5-amino-1-(5''-phospho-D-ribosyl)-4-imidazolecarboxamide <=> D-erythro-1-(Imidazol-4-yl)glycerol 3-phosphate. N-(5'-Phospho-D-1'-ribulosylformimino)-5-amino-1-(5''-phospho-D-ribosyl)-4-imidazolecarboxamide + L-Glutamine <=> D-erythro-1-(Imidazol-4-yl)glycerol 3-phosphate + 1-(5'-Phosphoribosyl)-5-amino-4-imidazolecarboxamide + L-Glutamate (R04558, EC 4.3.2.10). Catalysed by imidazole glycerol-phosphate synthase subunit HisF: hisF (GDR74_01265); imidazole glycerol-phosphate synthase subunit HisH: hisH (GDR74_01250).
6. D-erythro-1-(Imidazol-4-yl)glycerol 3-phosphate <=> 3-(Imidazol-4-yl)-2-oxopropyl phosphate. D-erythro-1-(Imidazol-4-yl)glycerol 3-phosphate <=> 3-(Imidazol-4-yl)-2-oxopropyl phosphate + H2O (R03457, EC 4.2.1.19). Catalysed by imidazoleglycerol-phosphate dehydratase: hisB (GDR74_01240).
7. 3-(Imidazol-4-yl)-2-oxopropyl phosphate <=> L-Histidinol phosphate. L-Histidinol phosphate + 2-Oxoglutarate <=> 3-(Imidazol-4-yl)-2-oxopropyl phosphate + L-Glutamate (R03243, EC 2.6.1.9). Catalysed by histidinol-phosphate aminotransferase: GDR74_17325.
8. L-Histidinol phosphate <=> L-Histidinol. L-Histidinol phosphate + H2O <=> L-Histidinol + Orthophosphate (R03013, EC 3.1.3.15). Catalysed by histidinol-phosphatase: hisN (GDR74_03825).
9. L-Histidinol <=> L-Histidinal. L-Histidinol + NAD+ <=> L-Histidinal + NADH + H+ (R03012, EC 1.1.1.23). Catalysed by histidinol dehydrogenase: hisD (GDR74_05085).
10. L-Histidinal <=> L-Histidine. L-Histidinal + H2O + NAD+ <=> L-Histidine + NADH + H+ (R01163, EC 1.1.1.23). Catalysed by histidinol dehydrogenase: hisD.

[Tryptophan biosynthesis, chorismate => tryptophan (module M00023, complete in this genome)]
1. Chorismate <=> Anthranilate. Chorismate + Ammonia <=> Anthranilate + Pyruvate + H2O (R00985, EC 4.1.3.27). Catalysed by anthranilate synthase component I: trpE (GDR74_09420); anthranilate synthase component II: GDR74_09415. Alternatively: Chorismate + L-Glutamine <=> Anthranilate + Pyruvate + L-Glutamate (R00986, EC 4.1.3.27). Catalysed by anthranilate synthase component I: trpE; anthranilate synthase component II: GDR74_09415.
2. Anthranilate <=> N-(5-Phospho-D-ribosyl)anthranilate. N-(5-Phospho-D-ribosyl)anthranilate + Diphosphate <=> Anthranilate + 5-Phospho-alpha-D-ribose 1-diphosphate (R01073, EC 2.4.2.18). Catalysed by anthranilate phosphoribosyltransferase: trpD (GDR74_09410).
3. N-(5-Phospho-D-ribosyl)anthranilate <=> 1-(2-Carboxyphenylamino)-1-deoxy-D-ribulose 5-phosphate (R03509, EC 5.3.1.24). Catalysed by phosphoribosylanthranilate isomerase: GDR74_17925.
4. 1-(2-Carboxyphenylamino)-1-deoxy-D-ribulose 5-phosphate <=> Indoleglycerol phosphate. 1-(2-Carboxyphenylamino)-1-deoxy-D-ribulose 5-phosphate <=> Indoleglycerol phosphate + CO2 + H2O (R03508, EC 4.1.1.48). Catalysed by indole-3-glycerol phosphate synthase: trpC (GDR74_09405).
5. Indoleglycerol phosphate <=> L-Tryptophan. L-Serine + Indoleglycerol phosphate <=> L-Tryptophan + D-Glyceraldehyde 3-phosphate + H2O (R02722, EC 4.2.1.20). Catalysed by tryptophan synthase alpha chain: GDR74_17910; tryptophan synthase beta chain: trpB (GDR74_17920).

[Glyoxylate cycle (module M00012, complete in this genome)]
1. Acetyl-CoA + Oxaloacetate <=> Citrate. Citrate + CoA <=> Acetyl-CoA + H2O + Oxaloacetate (R00351, EC 2.3.3.1). Catalysed by citrate synthase: GDR74_06370, GDR74_06375, gltA (GDR74_09375).
2. Citrate <=> cis-Aconitate. Citrate <=> cis-Aconitate + H2O (R01325, EC 4.2.1.3). Catalysed by aconitate hydratase A / 2-methylisocitrate dehydratase: acnA (GDR74_01575).
3. cis-Aconitate <=> Isocitrate. Isocitrate <=> cis-Aconitate + H2O (R01900, EC 4.2.1.3). Catalysed by aconitate hydratase A / 2-methylisocitrate dehydratase: acnA.
4. Isocitrate <=> Glyoxylate. Isocitrate <=> Succinate + Glyoxylate (R00479, EC 4.1.3.1). Catalysed by isocitrate/methylisocitrate lyase: aceA (GDR74_02215).
5. Acetyl-CoA + Glyoxylate <=> (S)-Malate. (S)-Malate + CoA <=> Acetyl-CoA + H2O + Glyoxylate (R00472, EC 2.3.3.9). Catalysed by malate synthase: GDR74_15345.
6. (S)-Malate <=> Oxaloacetate. (S)-Malate + NAD+ <=> Oxaloacetate + NADH + H+ (R00342, EC 1.1.1.37). Catalysed by malate dehydrogenase: mdh (GDR74_02530).

[Threonine biosynthesis, aspartate => homoserine => threonine (module M00018, complete in this genome)]
1. L-Aspartate <=> 4-Phospho-L-aspartate. ATP + L-Aspartate <=> ADP + 4-Phospho-L-aspartate (R00480, EC 2.7.2.4). Catalysed by aspartate kinase: GDR74_17175.
2. 4-Phospho-L-aspartate <=> L-Aspartate 4-semialdehyde. L-Aspartate 4-semialdehyde + Orthophosphate + NADP+ <=> 4-Phospho-L-aspartate + NADPH + H+ (R02291, EC 1.2.1.11). Catalysed by aspartate-semialdehyde dehydrogenase: GDR74_01805.
3. L-Aspartate 4-semialdehyde <=> L-Homoserine. L-Homoserine + NAD+ <=> L-Aspartate 4-semialdehyde + NADH + H+ (R01773, EC 1.1.1.3). Catalysed by homoserine dehydrogenase: GDR74_09960. Alternatively: L-Homoserine + NADP+ <=> L-Aspartate 4-semialdehyde + NADPH + H+ (R01775, EC 1.1.1.3). Catalysed by homoserine dehydrogenase: GDR74_09960.
4. L-Homoserine <=> O-Phospho-L-homoserine. ATP + L-Homoserine <=> ADP + O-Phospho-L-homoserine (R01771, EC 2.7.1.39). Catalysed by homoserine kinase type II: thrB (GDR74_05890).
5. O-Phospho-L-homoserine <=> L-Threonine. O-Phospho-L-homoserine + H2O <=> L-Threonine + Orthophosphate (R01466, EC 4.2.3.1). Catalysed by threonine synthase: GDR74_05925.

[Leucine biosynthesis, 2-oxoisovalerate => 2-oxoisocaproate (module M00432, complete in this genome)]
1. 3-Methyl-2-oxobutanoic acid + Acetyl-CoA <=> alpha-Isopropylmalate. alpha-Isopropylmalate + CoA <=> Acetyl-CoA + 3-Methyl-2-oxobutanoic acid + H2O (R01213, EC 2.3.3.13). Catalysed by 2-isopropylmalate synthase: GDR74_07275, GDR74_12780.
2. alpha-Isopropylmalate <=> (2R,3S)-3-Isopropylmalate. alpha-Isopropylmalate <=> 2-Isopropylmaleate + H2O (R03968, EC 4.2.1.33). Catalysed by 3-isopropylmalate/(R)-2-methylmalate dehydratase large subunit: leuC (GDR74_01705); 3-isopropylmalate/(R)-2-methylmalate dehydratase small subunit: leuD (GDR74_01760). Then: (2R,3S)-3-Isopropylmalate <=> 2-Isopropylmaleate + H2O (R04001, EC 4.2.1.33). Catalysed by 3-isopropylmalate/(R)-2-methylmalate dehydratase large subunit: leuC; 3-isopropylmalate/(R)-2-methylmalate dehydratase small subunit: leuD.
3. (2R,3S)-3-Isopropylmalate => 4-Methyl-2-oxopentanoate. (2R,3S)-3-Isopropylmalate + NAD+ <=> (2S)-2-Isopropyl-3-oxosuccinate + NADH + H+ (R04426, EC 1.1.1.85). Catalysed by 3-isopropylmalate dehydrogenase: leuB (GDR74_01785). Then: 4-Methyl-2-oxopentanoate + CO2 <=> (2S)-2-Isopropyl-3-oxosuccinate (R01652). Non-enzymatic.

[dTDP-L-Rha biosynthesis, Glc-1P => dTDP-L-Rha (module M00793, complete in this genome)]
1. D-Glucose 1-phosphate <=> dTDP-glucose. dTTP + D-Glucose 1-phosphate <=> Diphosphate + dTDP-glucose (R02328, EC 2.7.7.24). Catalysed by glucose-1-phosphate thymidylyltransferase: GDR74_16180, rfbA (GDR74_17510).
2. dTDP-glucose <=> dTDP-4-oxo-6-deoxy-D-glucose. dTDP-glucose <=> dTDP-4-oxo-6-deoxy-D-glucose + H2O (R06513, EC 4.2.1.46). Catalysed by dTDP-glucose 4,6-dehydratase: rfbB (GDR74_04305).
3. dTDP-4-oxo-6-deoxy-D-glucose <=> dTDP-4-dehydro-beta-L-rhamnose (R06514, EC 5.1.3.13). Catalysed by dTDP-4-dehydrorhamnose 3,5-epimerase: rfbC (GDR74_17520).
4. dTDP-4-dehydro-beta-L-rhamnose <=> dTDP-L-rhamnose. dTDP-L-rhamnose + NADP+ <=> dTDP-4-dehydro-beta-L-rhamnose + NADPH + H+ (R02777, EC 1.1.1.133). Catalysed by dTDP-4-dehydrorhamnose reductase: GDR74_17395, rfbD (GDR74_17515).

[Cysteine biosynthesis, serine => cysteine (module M00021, complete in this genome)]
1. L-Serine <=> O-Acetyl-L-serine. L-Serine + Acetyl-CoA <=> O-Acetyl-L-serine + CoA (R00586, EC 2.3.1.30). Catalysed by serine O-acetyltransferase: cysE (GDR74_11830).
2. O-Acetyl-L-serine + Hydrogen sulfide <=> L-Cysteine. O-Acetyl-L-serine + Hydrogen sulfide <=> L-Cysteine + Acetate (R00897, EC 2.5.1.47). Catalysed by cysteine synthase: GDR74_01675, GDR74_17665, cysK (GDR74_18005).

[Riboflavin biosynthesis, plants and bacteria, GTP => riboflavin/FMN/FAD (module M00125, partly present)]
1. GTP <=> 2,5-Diamino-6-(5-phospho-D-ribosylamino)pyrimidin-4(3H)-one. GTP + 4 H2O <=> Formate + 2,5-Diamino-6-(5-phospho-D-ribosylamino)pyrimidin-4(3H)-one + 2 Orthophosphate (R00425, EC 3.5.4.25). Catalysed by GTP cyclohydrolase II: ribA (GDR74_02870); 3,4-dihydroxy 2-butanone 4-phosphate synthase / GTP cyclohydrolase II: ribB (GDR74_06445).
2. 2,5-Diamino-6-(5-phospho-D-ribosylamino)pyrimidin-4(3H)-one <=> 5-Amino-6-(5'-phosphoribosylamino)uracil. 2,5-Diamino-6-(5-phospho-D-ribosylamino)pyrimidin-4(3H)-one + H2O <=> 5-Amino-6-(5'-phosphoribosylamino)uracil + Ammonia (R03459, EC 3.5.4.26). Catalysed by diaminohydroxyphosphoribosylaminopyrimidine deaminase / 5-amino-6-(5-phosphoribosylamino)uracil reductase: ribD (GDR74_10350).
3. 5-Amino-6-(5'-phosphoribosylamino)uracil <=> 5-Amino-6-(5'-phospho-D-ribitylamino)uracil. 5-Amino-6-(5'-phospho-D-ribitylamino)uracil + NADP+ <=> 5-Amino-6-(5'-phosphoribosylamino)uracil + NADPH + H+ (R03458, EC 1.1.1.193). Catalysed by diaminohydroxyphosphoribosylaminopyrimidine deaminase / 5-amino-6-(5-phosphoribosylamino)uracil reductase: ribD.
4. 5-Amino-6-(5'-phospho-D-ribitylamino)uracil <=> 5-Amino-6-(1-D-ribitylamino)uracil. Reaction R07280. No gene is listed for this step.
5. New starting compound: D-Ribulose 5-phosphate <=> L-3,4-Dihydroxybutan-2-one 4-phosphate. D-Ribulose 5-phosphate <=> L-3,4-Dihydroxybutan-2-one 4-phosphate + Formate (R07281, EC 4.1.99.12). Catalysed by 3,4-dihydroxy 2-butanone 4-phosphate synthase / GTP cyclohydrolase II: ribB.
6. 5-Amino-6-(1-D-ribitylamino)uracil + L-3,4-Dihydroxybutan-2-one 4-phosphate <=> 6,7-Dimethyl-8-(D-ribityl)lumazine. 5-Amino-6-(1-D-ribitylamino)uracil + L-3,4-Dihydroxybutan-2-one 4-phosphate <=> 6,7-Dimethyl-8-(D-ribityl)lumazine + 2 H2O + Orthophosphate (R04457, EC 2.5.1.78). Catalysed by 6,7-dimethyl-8-ribityllumazine synthase: GDR74_10340.
7. 6,7-Dimethyl-8-(D-ribityl)lumazine <=> Riboflavin. 2 6,7-Dimethyl-8-(D-ribityl)lumazine <=> Riboflavin + 5-Amino-6-(1-D-ribitylamino)uracil (R00066, EC 2.5.1.9). Catalysed by riboflavin synthase: GDR74_10345.
8. Riboflavin <=> FMN. ATP + Riboflavin <=> ADP + FMN (R00549, EC 2.7.1.26). Catalysed by riboflavin kinase / FMN adenylyltransferase: GDR74_05475.
9. FMN <=> FAD. ATP + FMN <=> Diphosphate + FAD (R00161, EC 2.7.7.2). Catalysed by riboflavin kinase / FMN adenylyltransferase: GDR74_05475.

[Heme biosynthesis, plants and bacteria, glutamate => heme (module M00121, partly present)]
1. L-Glutamate <=> L-Glutamyl-tRNA(Glu). tRNA(Glu) + L-Glutamate + ATP <=> L-Glutamyl-tRNA(Glu) + Diphosphate + AMP (R05578, EC 6.1.1.17). Catalysed by glutamyl-tRNA synthetase: GDR74_09380, GDR74_12785.
2. L-Glutamyl-tRNA(Glu) <=> (S)-4-Amino-5-oxopentanoate. Reaction R04109. No gene is listed for this step.
3. (S)-4-Amino-5-oxopentanoate <=> 5-Aminolevulinate. Reaction R02272. No gene is listed for this step.
4. 5-Aminolevulinate <=> Porphobilinogen. 2 5-Aminolevulinate <=> Porphobilinogen + 2 H2O (R00036, EC 4.2.1.24). Catalysed by porphobilinogen synthase: hemB (GDR74_10380).
5. Porphobilinogen <=> Hydroxymethylbilane. 4 Porphobilinogen + H2O <=> Hydroxymethylbilane + 4 Ammonia (R00084, EC 2.5.1.61). Catalysed by hydroxymethylbilane synthase: hemC (GDR74_02145).
6. Hydroxymethylbilane <=> Uroporphyrinogen III. Hydroxymethylbilane <=> Uroporphyrinogen III + H2O (R03165, EC 4.2.1.75). Catalysed by uroporphyrinogen-III synthase: GDR74_02150.
7. Uroporphyrinogen III <=> Coproporphyrinogen III. Uroporphyrinogen III <=> Coproporphyrinogen III + 4 CO2 (R03197, EC 4.1.1.37). Catalysed by uroporphyrinogen decarboxylase: GDR74_01340.
8. Coproporphyrinogen III <=> Protoporphyrinogen IX. Coproporphyrinogen III + Oxygen <=> Protoporphyrinogen IX + 2 CO2 + 2 H2O (R03220, EC 1.3.3.3). Catalysed by coproporphyrinogen III oxidase: hemF (GDR74_14310). Alternatively: Coproporphyrinogen III + 2 S-Adenosyl-L-methionine <=> Protoporphyrinogen IX + 2 CO2 + 2 L-Methionine + 2 5'-Deoxyadenosine (R06895, EC 1.3.98.3). Catalysed by oxygen-independent coproporphyrinogen III oxidase: hemN (GDR74_00595), hemN (GDR74_04825).
9. Protoporphyrinogen IX => Protoporphyrin. Protoporphyrinogen IX + 3 Acceptor <=> Protoporphyrin + 3 Reduced acceptor (R12605, EC 1.3.99.-). Catalysed by protoporphyrinogen IX oxidase: hemJ (GDR74_01345).
10. Protoporphyrin <=> Heme. Protoporphyrin + Fe2+ <=> Heme + 2 H+ (R00310, EC 4.98.1.1). Catalysed by protoporphyrin/coproporphyrin ferrochelatase: GDR74_03760.

[C5 isoprenoid biosynthesis, non-mevalonate pathway (module M00096, partly present)]
1. D-Glyceraldehyde 3-phosphate + Pyruvate <=> 1-Deoxy-D-xylulose 5-phosphate. Pyruvate + D-Glyceraldehyde 3-phosphate <=> 1-Deoxy-D-xylulose 5-phosphate + CO2 (R05636, EC 2.2.1.7). Catalysed by 1-deoxy-D-xylulose-5-phosphate synthase: GDR74_06300.
2. 1-Deoxy-D-xylulose 5-phosphate <=> 2-C-Methyl-D-erythritol 4-phosphate. 2-C-Methyl-D-erythritol 4-phosphate + NADP+ <=> 1-Deoxy-D-xylulose 5-phosphate + NADPH + H+ (R05688, EC 1.1.1.267). Catalysed by 1-deoxy-D-xylulose-5-phosphate reductoisomerase: GDR74_09335.
3. 2-C-Methyl-D-erythritol 4-phosphate <=> 4-(Cytidine 5'-diphospho)-2-C-methyl-D-erythritol. 2-C-Methyl-D-erythritol 4-phosphate + CTP <=> 4-(Cytidine 5'-diphospho)-2-C-methyl-D-erythritol + Diphosphate (R05633, EC 2.7.7.60). Catalysed by 2-C-methyl-D-erythritol 4-phosphate cytidylyltransferase / 2-C-methyl-D-erythritol 2,4-cyclodiphosphate synthase: GDR74_09545.
4. 4-(Cytidine 5'-diphospho)-2-C-methyl-D-erythritol <=> 2-Phospho-4-(cytidine 5'-diphospho)-2-C-methyl-D-erythritol. 4-(Cytidine 5'-diphospho)-2-C-methyl-D-erythritol + ATP <=> 2-Phospho-4-(cytidine 5'-diphospho)-2-C-methyl-D-erythritol + ADP (R05634, EC 2.7.1.148). Catalysed by 4-diphosphocytidyl-2-C-methyl-D-erythritol kinase: GDR74_06135.
5. 2-Phospho-4-(cytidine 5'-diphospho)-2-C-methyl-D-erythritol <=> 2-C-Methyl-D-erythritol 2,4-cyclodiphosphate. 2-Phospho-4-(cytidine 5'-diphospho)-2-C-methyl-D-erythritol <=> 2-C-Methyl-D-erythritol 2,4-cyclodiphosphate + CMP (R05637, EC 4.6.1.12). Catalysed by 2-C-methyl-D-erythritol 4-phosphate cytidylyltransferase / 2-C-methyl-D-erythritol 2,4-cyclodiphosphate synthase: GDR74_09545.
6. 2-C-Methyl-D-erythritol 2,4-cyclodiphosphate <=> 1-Hydroxy-2-methyl-2-butenyl 4-diphosphate. 2-C-Methyl-D-erythritol 2,4-cyclodiphosphate + 2 Reduced ferredoxin <=> 1-Hydroxy-2-methyl-2-butenyl 4-diphosphate + H2O + 2 Oxidized ferredoxin (R08689, EC 1.17.7.1). Catalysed by (E)-4-hydroxy-3-methylbut-2-enyl-diphosphate synthase: ispG (GDR74_16985). Alternatively: 1-Hydroxy-2-methyl-2-butenyl 4-diphosphate + H2O + Oxidized flavodoxin <=> 2-C-Methyl-D-erythritol 2,4-cyclodiphosphate + Reduced flavodoxin (R10859, EC 1.17.7.3). Catalysed by (E)-4-hydroxy-3-methylbut-2-enyl-diphosphate synthase: ispG.
7. 1-Hydroxy-2-methyl-2-butenyl 4-diphosphate <=> Isopentenyl diphosphate. 1-Hydroxy-2-methyl-2-butenyl 4-diphosphate + 2 Reduced ferredoxin + 2 H+ <=> Isopentenyl diphosphate + 2 Oxidized ferredoxin + H2O (R05884, EC 1.17.7.4). Catalysed by 4-hydroxy-3-methylbut-2-en-1-yl diphosphate reductase: ispH (GDR74_05885).
8. Isopentenyl diphosphate <=> Dimethylallyl diphosphate. Reaction R01123. No gene is listed for this step.

[Lysine biosynthesis, DAP aminotransferase pathway, aspartate => lysine (module M00527, partly present)]
1. L-Aspartate <=> 4-Phospho-L-aspartate. Reaction R00480 (GDR74_17175), as in step 1 of module M00018.
2. 4-Phospho-L-aspartate <=> L-Aspartate 4-semialdehyde. Reaction R02291 (GDR74_01805), as in step 2 of module M00018.
3. L-Aspartate 4-semialdehyde <=> (2S,4S)-4-Hydroxy-2,3,4,5-tetrahydrodipicolinate. L-Aspartate 4-semialdehyde + Pyruvate <=> (2S,4S)-4-Hydroxy-2,3,4,5-tetrahydrodipicolinate + H2O (R10147, EC 4.3.3.7). Catalysed by 4-hydroxy-tetrahydrodipicolinate synthase: GDR74_08085, GDR74_16605.
4. (2S,4S)-4-Hydroxy-2,3,4,5-tetrahydrodipicolinate <=> 2,3,4,5-Tetrahydrodipicolinate. 2,3,4,5-Tetrahydrodipicolinate + NAD+ + H2O <=> (2S,4S)-4-Hydroxy-2,3,4,5-tetrahydrodipicolinate + NADH + H+ (R04198, EC 1.17.1.8). Catalysed by 4-hydroxy-tetrahydrodipicolinate reductase: GDR74_15825. Alternatively: 2,3,4,5-Tetrahydrodipicolinate + NADP+ + H2O <=> (2S,4S)-4-Hydroxy-2,3,4,5-tetrahydrodipicolinate + NADPH + H+ (R04199, EC 1.17.1.8). Catalysed by 4-hydroxy-tetrahydrodipicolinate reductase: GDR74_15825.
5. 2,3,4,5-Tetrahydrodipicolinate <=> LL-2,6-Diaminoheptanedioate. Reaction R07613. No gene is listed for this step.
6. LL-2,6-Diaminoheptanedioate <=> meso-2,6-Diaminoheptanedioate (R02735, EC 5.1.1.7). Catalysed by diaminopimelate epimerase: GDR74_01600, dapF (GDR74_13590).
7. meso-2,6-Diaminoheptanedioate <=> L-Lysine. meso-2,6-Diaminoheptanedioate <=> L-Lysine + CO2 (R00451, EC 4.1.1.20). Catalysed by diaminopimelate decarboxylase: lysA (GDR74_03435).

[Shikimate pathway, phosphoenolpyruvate + erythrose-4P => chorismate (module M00022, partly present)]
1. Phosphoenolpyruvate + D-Erythrose 4-phosphate <=> 2-Dehydro-3-deoxy-D-arabino-heptonate 7-phosphate. Phosphoenolpyruvate + D-Erythrose 4-phosphate + H2O <=> 2-Dehydro-3-deoxy-D-arabino-heptonate 7-phosphate + Orthophosphate (R01826, EC 2.5.1.54). Catalysed by 3-deoxy-7-phosphoheptulonate synthase: GDR74_12790.
2. 2-Dehydro-3-deoxy-D-arabino-heptonate 7-phosphate <=> 3-Dehydroquinate. Reaction R03083. No gene is listed for this step.
3. 3-Dehydroquinate <=> 3-Dehydroshikimate. 3-Dehydroquinate <=> 3-Dehydroshikimate + H2O (R03084, EC 4.2.1.10). Catalysed by 3-dehydroquinate dehydratase II: aroQ (GDR74_08995).
4. 3-Dehydroshikimate <=> Shikimate. Shikimate + NADP+ <=> 3-Dehydroshikimate + NADPH + H+ (R02413, EC 1.1.1.25). Catalysed by shikimate dehydrogenase: GDR74_01325.
5. Shikimate <=> Shikimate 3-phosphate. ATP + Shikimate <=> ADP + Shikimate 3-phosphate (R02412, EC 2.7.1.71). Catalysed by shikimate kinase: GDR74_17355.
6. Shikimate 3-phosphate <=> 5-O-(1-Carboxyvinyl)-3-phosphoshikimate. Phosphoenolpyruvate + Shikimate 3-phosphate <=> Orthophosphate + 5-O-(1-Carboxyvinyl)-3-phosphoshikimate (R03460, EC 2.5.1.19). Catalysed by 3-phosphoshikimate 1-carboxyvinyltransferase: aroA (GDR74_15730).
7. 5-O-(1-Carboxyvinyl)-3-phosphoshikimate <=> Chorismate. 5-O-(1-Carboxyvinyl)-3-phosphoshikimate <=> Chorismate + Orthophosphate (R01714, EC 4.2.3.5). Catalysed by chorismate synthase: aroC (GDR74_06440).

[Ubiquinone biosynthesis, prokaryotes, chorismate (+ polyprenyl-PP) => ubiquinol (module M00117, partly present)]
1. Chorismate <=> 4-Hydroxybenzoate. Reaction R01302. No gene is listed for this step.
2. 4-Hydroxybenzoate + all-trans-Polyprenyl diphosphate <=> 4-Hydroxy-3-polyprenylbenzoate. all-trans-Polyprenyl diphosphate + 4-Hydroxybenzoate <=> 4-Hydroxy-3-polyprenylbenzoate + Diphosphate (R05000, EC 2.5.1.39). Catalysed by 4-hydroxybenzoate polyprenyltransferase: GDR74_05625.
3. 4-Hydroxy-3-polyprenylbenzoate <=> 2-Polyprenylphenol. Reaction R04985. No gene is listed for this step.
4. 2-Polyprenylphenol <=> 2-Polyprenyl-6-hydroxyphenol. Reaction R08768. No gene is listed for this step.
5. 2-Polyprenyl-6-hydroxyphenol <=> 2-Polyprenyl-6-methoxyphenol. 2-Polyprenyl-6-hydroxyphenol + S-Adenosyl-L-methionine <=> 2-Polyprenyl-6-methoxyphenol + S-Adenosyl-L-homocysteine (R08769, EC 2.1.1.222). Catalysed by 2-polyprenyl-6-hydroxyphenyl methylase / 3-demethylubiquinone-9 3-methyltransferase: ubiG (GDR74_17170).
6. 2-Polyprenyl-6-methoxyphenol <=> 2-Methoxy-6-all-trans-polyprenyl-1,4-benzoquinol. 2-Polyprenyl-6-methoxyphenol + Oxygen <=> 2-Methoxy-6-all-trans-polyprenyl-1,4-benzoquinol + H2O (R12658, EC 1.14.13.-). Catalysed by 2-octaprenyl-6-methoxyphenol hydroxylase: GDR74_01520, GDR74_09695.
7. 2-Methoxy-6-all-trans-polyprenyl-1,4-benzoquinol <=> 5-Methoxy-2-methyl-3-(all-trans-polyprenyl)benzene-1,4-diol. S-Adenosyl-L-methionine + 2-Methoxy-6-all-trans-polyprenyl-1,4-benzoquinol <=> S-Adenosyl-L-homocysteine + 5-Methoxy-2-methyl-3-(all-trans-polyprenyl)benzene-1,4-diol (R09737, EC 2.1.1.201). Catalysed by demethylmenaquinone methyltransferase / 2-methoxy-6-polyprenyl-1,4-benzoquinol methylase: ubiE (GDR74_18030).
8. 5-Methoxy-2-methyl-3-(all-trans-polyprenyl)benzene-1,4-diol <=> 3-Demethylubiquinol. Reaction R12067. No gene is listed for this step.
9. 3-Demethylubiquinol <=> Ubiquinol. S-Adenosyl-L-methionine + 3-Demethylubiquinol <=> S-Adenosyl-L-homocysteine + Ubiquinol (R12657, EC 2.1.1.64). Catalysed by 2-polyprenyl-6-hydroxyphenyl methylase / 3-demethylubiquinone-9 3-methyltransferase: ubiG.

[Ornithine-ammonia cycle (module M00978, partly present)]
1. Ammonia <=> L-Glutamine. ATP + L-Glutamate + Ammonia <=> ADP + Orthophosphate + L-Glutamine (R00253, EC 6.3.1.2). Catalysed by glutamine synthetase: GDR74_04720, glnA (GDR74_09130).
2. L-Glutamine <=> Carbamoyl phosphate. 2 ATP + L-Glutamine + HCO3- + H2O <=> 2 ADP + Orthophosphate + L-Glutamate + Carbamoyl phosphate (R00575, EC 6.3.5.5). Catalysed by carbamoyl-phosphate synthase large subunit: carB (GDR74_13900); carbamoyl-phosphate synthase small subunit: carA (GDR74_13880).
3. Carbamoyl phosphate <=> L-Citrulline. Carbamoyl phosphate + L-Ornithine <=> Orthophosphate + L-Citrulline (R01398, EC 2.1.3.3). Catalysed by ornithine carbamoyltransferase: argF (GDR74_04410).
4. L-Citrulline <=> N-(L-Arginino)succinate. ATP + L-Citrulline + L-Aspartate <=> AMP + Diphosphate + N-(L-Arginino)succinate (R01954, EC 6.3.4.5). Catalysed by argininosuccinate synthase: GDR74_17970.
5. N-(L-Arginino)succinate <=> L-Arginine. N-(L-Arginino)succinate <=> Fumarate + L-Arginine (R01086, EC 4.3.2.1). Catalysed by argininosuccinate lyase: argH (GDR74_00515), argH (GDR74_07560), argH (GDR74_15270).
6. L-Arginine <=> CO2 + Ammonia. Reaction R13308. No gene is listed for this step.

[C10-C20 isoprenoid biosynthesis, bacteria (module M00364, partly present)]
1. Dimethylallyl diphosphate + Isopentenyl diphosphate <=> Geranyl diphosphate. Dimethylallyl diphosphate + Isopentenyl diphosphate <=> Diphosphate + Geranyl diphosphate (R01658, EC 2.5.1.1). Catalysed by farnesyl diphosphate synthase: GDR74_17005.
2. Geranyl diphosphate + Isopentenyl diphosphate <=> trans,trans-Farnesyl diphosphate. Geranyl diphosphate + Isopentenyl diphosphate <=> Diphosphate + trans,trans-Farnesyl diphosphate (R02003, EC 2.5.1.10). Catalysed by farnesyl diphosphate synthase: GDR74_17005.
3. trans,trans-Farnesyl diphosphate + Isopentenyl diphosphate <=> Geranylgeranyl diphosphate. Reaction R02061. No gene is listed for this step.

[Further reactions]
  Geranylgeranyl diphosphate <=> Prephytoene diphosphate. 2 Geranylgeranyl diphosphate <=> Diphosphate + Prephytoene diphosphate (R02065, EC 2.5.1.32). Catalysed by 15-cis-phytoene synthase: GDR74_08695.
  Prephytoene diphosphate <=> 15-cis-Phytoene. Prephytoene diphosphate <=> Diphosphate + 15-cis-Phytoene (R04218, EC 2.5.1.32). Catalysed by 15-cis-phytoene synthase: GDR74_08695.
  Acetyl-CoA <=> Acetoacetyl-CoA. 2 Acetyl-CoA <=> CoA + Acetoacetyl-CoA (R00238, EC 2.3.1.9). Catalysed by acetyl-CoA C-acetyltransferase: GDR74_02645, GDR74_04645, GDR74_17030.
  (5S,6S)-6-Amino-5-hydroxycyclohexa-1,3-diene-1-carboxylate <=> (1R,6S)-6-Amino-5-oxocyclohex-2-ene-1-carboxylate (R09707, EC 5.3.3.17). Catalysed by trans-2,3-dihydro-3-hydroxyanthranilate isomerase: GDR74_07250.
  2-Phosphoglycolate <=> Glycolate. 2-Phosphoglycolate + H2O <=> Glycolate + Orthophosphate (R01334, EC 3.1.3.18). Catalysed by phosphoglycolate phosphatase: gph (GDR74_02335), GDR74_11410, GDR74_12835.
  Glycolate + Oxygen <=> Glyoxylate + Hydrogen peroxide (R00475, EC 1.1.3.15). Catalysed by glycolate dehydrogenase FAD-linked subunit: GDR74_05310; glycolate dehydrogenase FAD-binding subunit: glcE (GDR74_05315); glycolate dehydrogenase iron-sulfur subunit: glcF (GDR74_05325).
  Hydrogen peroxide <=> Oxygen. 2 Hydrogen peroxide <=> Oxygen + 2 H2O (R00009, EC 1.11.1.6). Catalysed by catalase: GDR74_13825.
  Glycine <=> L-Serine. 5,10-Methylenetetrahydrofolate + Glycine + H2O <=> Tetrahydrofolate + L-Serine (R00945, EC 2.1.2.1). Catalysed by glycine hydroxymethyltransferase: GDR74_10360.
  Hydroxypyruvate <=> D-Glycerate. D-Glycerate + NAD+ <=> Hydroxypyruvate + NADH + H+ (R01388, EC 1.1.1.26, 1.1.1.81). Catalysed by glyoxylate reductase: GDR74_01020; glyoxylate/hydroxypyruvate reductase: GDR74_15170.
  Hydroxypyruvate <=> D-Glycerate. D-Glycerate + NADP+ <=> Hydroxypyruvate + NADPH + H+ (R01392, EC 1.1.1.79, 1.1.1.81). Catalysed by glyoxylate/hydroxypyruvate reductase: GDR74_15170.
  Glycine <=> Ammonia. Glycine + Tetrahydrofolate + NAD+ <=> 5,10-Methylenetetrahydrofolate + Ammonia + CO2 + NADH + H+ (R01221, EC 1.4.1.27). Catalysed by glycine cleavage system P protein (glycine dehydrogenase) subunit 1: GDR74_06015; glycine cleavage system P protein (glycine dehydrogenase) subunit 2: GDR74_06020; dihydrolipoyl dehydrogenase: GDR74_02555, lpdA (GDR74_09505), lpdA (GDR74_15405); glycine cleavage system T protein (aminomethyltransferase): gcvT (GDR74_06000); glycine cleavage system H protein: gcvH (GDR74_06005).
  Demethylmenaquinol <=> Menaquinol. Demethylmenaquinol + S-Adenosyl-L-methionine <=> Menaquinol + S-Adenosyl-L-homocysteine (R09736, EC 2.1.1.163). Catalysed by demethylmenaquinone methyltransferase / 2-methoxy-6-polyprenyl-1,4-benzoquinol methylase: ubiE.
  D-Fructose 6-phosphate <=> D-Mannose 6-phosphate. D-Mannose 6-phosphate <=> D-Fructose 6-phosphate (R00772, EC 5.3.1.8). Catalysed by mannose-1-phosphate guanylyltransferase / mannose-6-phosphate isomerase: GDR74_14540.
  D-Mannose 1-phosphate <=> GDP-mannose. GTP + D-Mannose 1-phosphate <=> Diphosphate + GDP-mannose (R00885, EC 2.7.7.13). Catalysed by mannose-1-phosphate guanylyltransferase / mannose-6-phosphate isomerase: GDR74_14540.
  Glycine <=> 5-Aminolevulinate. Succinyl-CoA + Glycine <=> 5-Aminolevulinate + CoA + CO2 (R00830, EC 2.3.1.37). Catalysed by 5-aminolevulinate synthase: hemA (GDR74_05065).
  Anthranilate <=> Anthraniloyl-CoA. ATP + Anthranilate + CoA <=> AMP + Diphosphate + Anthraniloyl-CoA (R00982, EC 6.2.1.32). Catalysed by 2-aminobenzoate-CoA ligase: GDR74_09815.
  Anthraniloyl-CoA <=> 2-Methylquinolin-4-ol. Anthraniloyl-CoA + 2 Malonyl-CoA <=> 2-Methylquinolin-4-ol + 3 CO2 + 3 CoA (R12049, EC 2.3.1.-). Catalysed by acyl carrier protein: GDR74_08150.
  Indoleglycerol phosphate <=> Indole. Indoleglycerol phosphate <=> Indole + D-Glyceraldehyde 3-phosphate (R02340, EC 4.2.1.20). Catalysed by tryptophan synthase alpha chain: GDR74_17910; tryptophan synthase beta chain: trpB.
  L-Methionine <=> S-Adenosyl-L-methionine. Orthophosphate + Diphosphate + S-Adenosyl-L-methionine <=> ATP + L-Methionine + H2O (R00177, EC 2.5.1.6). Catalysed by S-adenosylmethionine synthetase: GDR74_01155.
  2-Dehydropantoate <=> (R)-Pantoate. (R)-Pantoate + NADP+ <=> 2-Dehydropantoate + NADPH + H+ (R02472, EC 1.1.1.169). Catalysed by 2-dehydropantoate 2-reductase: GDR74_02285.
  Prephenate <=> Phenylpyruvate. Prephenate <=> Phenylpyruvate + H2O + CO2 (R01373, EC 4.2.1.51). Catalysed by prephenate dehydratase: GDR74_15080.
  Phenylpyruvate <=> L-Phenylalanine. L-Phenylalanine + 2-Oxoglutarate <=> Phenylpyruvate + L-Glutamate (R00694, EC 2.6.1.1, 2.6.1.9). Catalysed by aspartate aminotransferase: GDR74_13955; histidinol-phosphate aminotransferase: GDR74_17325.
  L-Arogenate <=> L-Tyrosine. L-Arogenate + NAD+ <=> L-Tyrosine + CO2 + NADH + H+ (R00732, EC 1.3.1.43). Catalysed by cyclohexadieny/prephenate dehydrogenase: GDR74_17320.
  L-Arogenate <=> L-Phenylalanine. L-Arogenate <=> L-Phenylalanine + H2O + CO2 (R00691, EC 4.2.1.51). Catalysed by prephenate dehydratase: GDR74_15080.
  L-Glutamate + L-Cysteine => gamma-L-Glutamyl-L-cysteine. ATP + L-Glutamate + L-Cysteine <=> ADP + Orthophosphate + gamma-L-Glutamyl-L-cysteine (R00894, EC 6.3.2.2). Catalysed by glutamate---cysteine ligase: GDR74_05645.
  trans,trans-Farnesyl diphosphate <=> di-trans,poly-cis-Undecaprenyl diphosphate. trans,trans-Farnesyl diphosphate + 8 Isopentenyl diphosphate <=> di-trans,poly-cis-Undecaprenyl diphosphate + 8 Diphosphate (R06447, EC 2.5.1.31). Catalysed by undecaprenyl diphosphate synthase: GDR74_09325.
  trans,trans-Farnesyl diphosphate <=> all-trans-Octaprenyl diphosphate. trans,trans-Farnesyl diphosphate + 5 Isopentenyl diphosphate <=> all-trans-Octaprenyl diphosphate + 5 Diphosphate (R09248, EC 2.5.1.90). Catalysed by octaprenyl-diphosphate synthase: GDR74_06145.
  Acyl-carrier protein + Malonyl-CoA <=> Malonyl-[acyl-carrier protein]. Malonyl-CoA + Acyl-carrier protein <=> CoA + Malonyl-[acyl-carrier protein] (R01626, EC 2.3.1.39). Catalysed by [acyl-carrier-protein] S-malonyltransferase: fabD (GDR74_08140).
  Acetyl-CoA <=> Malonyl-CoA. ATP + Acetyl-CoA + HCO3- <=> ADP + Orthophosphate + Malonyl-CoA (R00742, EC 6.4.1.2). Catalysed by acetyl-CoA carboxylase, biotin carboxylase subunit: accC (GDR74_08985); acetyl-CoA carboxylase carboxyl transferase subunit alpha: GDR74_17065; acetyl-CoA carboxylase carboxyl transferase subunit beta: GDR74_17905; acetyl-CoA carboxylase biotin carboxyl carrier protein: accB (GDR74_08990).
  Acetaldehyde <=> Acetate. Acetaldehyde + NAD+ + H2O <=> Acetate + NADH + H+ (R00710, EC 1.2.1.3). Catalysed by aldehyde dehydrogenase (NAD+): GDR74_08010.
  Acetate <=> Acetyl-CoA. ATP + Acetate + CoA <=> AMP + Diphosphate + Acetyl-CoA (R00235, EC 6.2.1.1). Catalysed by acetyl-CoA synthetase: acs (GDR74_02115).
  cis-beta-D-Glucosyl-2-hydroxycinnamate <=> cis-2-Hydroxycinnamate. cis-beta-D-Glucosyl-2-hydroxycinnamate + H2O <=> cis-2-Hydroxycinnamate + D-Glucose (R04998, EC 3.2.1.21). Catalysed by beta-glucosidase: GDR74_15680, GDR74_17455; beta-glucosidase: GDR74_09620.
  Malonyl-CoA <=> Dodecanoyl-[acyl-carrier protein]. Malonyl-CoA + Acetyl-CoA <=> Dodecanoyl-[acyl-carrier protein] (R11671). Catalysed by 3-oxoacyl-[acyl-carrier protein] reductase: GDR74_01905, GDR74_02280, GDR74_08005, fabG (GDR74_08145), GDR74_16600; enoyl-[acyl-carrier protein] reductase I: fabI (GDR74_00375), fabI (GDR74_01065), fabI (GDR74_06425); [acyl-carrier-protein] S-malonyltransferase: fabD.
